428_or_mb1_mdr_rdr_dp_mb2_lib_bz_fix (JorgeAEP/JorgeEspejel_MasterThesis): Central Metabolism
Organism: an organism or community that the file does not name
5 reactions and 8 genes.
The model file names no subsystems; reactions are grouped by the subsystem or pathway that their identifiers have in BiGG, VMH, KEGG or MetaCyc, so a group may be only a fragment of its pathway.

reaction | equation | compartment | EC | gene rule | PMID
1,3-propanediol dehydrogenase | 3-Hydroxypropanal + H+ + NADH <-> 1,3-Propanediol + NAD+ | cytosol | 1.1.1.202 | IHNGAE_03254 | -
Glycerol-3-phosphate dehydrogenase (FAD) | FAD + Glycerol 3-phosphate <-> Dihydroxyacetone phosphate + FADH2 | cytosol | 1.1.5.3, 1.1.99.5 | IHNGAE_02819 or IHNGAE_05020 | -
Inositol 2-dehydrogenase | Myo-Inositol + NAD+ -> 2-Inosose + H+ + NADH | cytosol | 1.1.1.18 | IHNGAE_00071 or IHNGAE_00494 or IHNGAE_04163 | -
3-oxoacid CoA-transferase (Succinyl-CoA: acetoacetate) | Acetoacetate + Succinyl-CoA <-> Acetoacetyl-CoA + Succinate | cytosol | 2.8.3.5 | IHNGAE_02811 or (IHNGAE_02810 and IHNGAE_02811) | -
Vinylacetyl-CoA Delta-isomerase | Vinylacetyl-CoA <-> Crotonoyl-CoA | cytosol | 5.3.3.3 | - | -